One subsystem of SRR9206512.asm1 (Gibbons-Lab/2021_microbiome_course_data), a genome-scale metabolic model of an organism or community that the file does not name: 4 reactions and 4 genes.
The model file names no subsystems; reactions are grouped by the subsystem or pathway that their identifiers have in BiGG, VMH, KEGG or MetaCyc, so a group may be only a fragment of its pathway.

- FMN C17H19N4O9P + H+ + NADPH -> Flavin mononucleotide reduced C17H21N4O9P + NADP+ in the cytosol. FMN reductase  NADPH dependent, encoded by k141_110_67.
- 2 H+ [cytosol] + Menaquinol 7 [cytosol] + 0.5 O2 [cytosol] -> H2O [cytosol] + 2 H+ [extracellular space] + Menaquinone 7 [cytosol]. Menaquinol oxidase  71 protons, encoded by k141_113_72.
- H+ + Menaquinone 7 + NADH -> Menaquinol 7 + NAD+ in the cytosol. NADH dehydrogenase  Menaquinone 7  no proton, encoded by k141_217_61.
- 2 H+ [cytosol] + Menaquinol 7 [cytosol] + Nitrate [cytosol] -> H2O [cytosol] + 2 H+ [extracellular space] + Menaquinone 7 [cytosol] + Nitrite [cytosol]. Nitrate reductase, encoded by k141_180_27.

Subsystem: Membrane bioenergetics